Fatty acid biosynthesis in Clostridium baratii str. Sullivan
Subsystem of KBase model GCF_000789395.1, a genome-scale metabolic model of Clostridium baratii str. Sullivan. It holds 18 reactions and 10 genes.
The model file names no subsystems; reactions are grouped by the subsystem or pathway that their identifiers have in BiGG, VMH, KEGG or MetaCyc, so a group may be only a fragment of its pathway.

- ATP + H2CO3 + Holo-[carboxylase] <-> ADP + Phosphate + H+ + Carboxybiotin-carboxyl-carrier protein in the cytosol. biotin-carboxyl-carrier-protein:carbon-dioxide ligase (ADP-forming) (EC 6.3.4.14), encoded by U729_RS09545 and U729_RS12440 and U729_RS12450.
- CoA + H+ + hexadecanoyl-acp <-> Palmitoyl-CoA + ACP in the cytosol. [Acyl-carrier-protein] acetyltransferase, encoded by U729_RS14960 and U729_RS12425.
- H+ + Malonyl-CoA + ACP <-> CoA + Malonyl-acyl-carrierprotein- in the cytosol. Malonyl-CoA:[acyl-carrier-protein] S-malonyltransferase (EC 2.3.1.39, 2.3.1.85, 2.3.1.86), encoded by U729_RS14960 and U729_RS12425.
- Butyryl-ACP + Malonyl-acyl-carrierprotein- -> CO2 + 3-Oxohexanoyl-[acp] + ACP in the cytosol. butyryl-[acyl-carrier protein]:malonyl-[acyl-carrier-protein] C-acyltransferase (decarboxylating) (EC 2.3.1.179, 2.3.1.180, 2.3.1.41), encoded by U729_RS12410 and U729_RS12435.
- NADP + D-3-Hydroxyhexanoyl-[acp] <-> NADPH + 3-Oxohexanoyl-[acp] in the cytosol. (3R)-3-Hydroxyhexanoyl-[acyl-carrier-protein]:NADP+ oxidoreductase (EC 1.1.1.100, 2.3.1.85, 2.3.1.86), encoded by U729_RS11205 and U729_RS12430 and U729_RS14380.
- Acetyl-CoA + ACP <-> CoA + Acetyl-ACP in the cytosol. acetyl-CoA:[acyl-carrier-protein] S-acetyltransferase (EC 2.3.1.179, 2.3.1.180, 2.3.1.38), encoded by U729_RS12410 and U729_RS12435.
- Malonyl-acyl-carrierprotein- + Acetyl-ACP -> CO2 + Acetoacetyl-ACP + ACP in the cytosol. Acyl-[acyl-carrier-protein]:malonyl-[acyl-carrier-protein] C-acyltransferase (decarboxylating) (EC 2.3.1.179, 2.3.1.180, 2.3.1.41), encoded by U729_RS12410 and U729_RS12435.
- NADP + (R)-3-Hydroxybutanoyl-[acyl-carrier protein] <-> NADPH + Acetoacetyl-ACP in the cytosol. (3R)-3-Hydroxybutanoyl-[acyl-carrier protein]:NADP+ oxidoreductase (EC 1.1.1.100, 2.3.1.85, 2.3.1.86), encoded by U729_RS11205 and U729_RS12430 and U729_RS14380.
- H+ + Hexanoyl-ACP + Malonyl-acyl-carrierprotein- -> CO2 + 3-oxooctanoyl-acp + ACP in the cytosol. hexanoyl-[acyl-carrier protein]:malonyl-[acyl-carrier-protein] C-acyltransferase (decarboxylating) (EC 2.3.1.179, 2.3.1.180, 2.3.1.41), encoded by U729_RS12410 and U729_RS12435.
- NADP + (R)-3-Hydroxyoctanoyl-[acyl-carrier protein] <-> NADPH + H+ + 3-oxooctanoyl-acp in the cytosol. (3R)-3-Hydroxyoctanoyl-[acyl-carrier-protein]:NADP+ oxidoreductase (EC 1.1.1.100, 2.3.1.85, 2.3.1.86), encoded by U729_RS11205 and U729_RS12430 and U729_RS14380.
- Decanoyl-ACP + Malonyl-acyl-carrierprotein- -> CO2 + 3-oxododecanoyl-acp + ACP in the cytosol. Decanoyl-[acyl-carrier protein]:malonyl-[acyl-carrier-protein] C-acyltransferase (decarboxylating) (EC 2.3.1.179, 2.3.1.180, 2.3.1.41), encoded by U729_RS12410 and U729_RS12435.
- NADP + D-3-Hydroxydodecanoyl-[acp] <-> NADPH + 3-oxododecanoyl-acp in the cytosol. (3R)-3-Hydroxydodecanoyl-[acyl-carrier-protein]:NADP+ oxidoreductase (EC 1.1.1.100, 2.3.1.85, 2.3.1.86), encoded by U729_RS11205 and U729_RS12430 and U729_RS14380.
- Dodecanoyl-ACP + Malonyl-acyl-carrierprotein- -> CO2 + 3-oxotetradecanoyl-acp + ACP in the cytosol. dodecanoyl-[acyl-carrier-protein]:malonyl-[acyl-carrier-protein] C-acyltransferase (decarboxylating) (EC 2.3.1.179, 2.3.1.180, 2.3.1.41), encoded by U729_RS12410 and U729_RS12435.
- NADP + HMA <-> NADPH + 3-oxotetradecanoyl-acp in the cytosol. (3R)-3-Hydroxytetradecanoyl-[acyl-carrier-protein]:NADP+ oxidoreductase (EC 1.1.1.100, 2.3.1.85, 2.3.1.86), encoded by U729_RS11205 and U729_RS12430 and U729_RS14380.
- Myristoyl-ACP + Malonyl-acyl-carrierprotein- -> CO2 + 3-oxohexadecanoyl-acp + ACP in the cytosol. Tetradecanoyl-[acyl-carrier protein]:malonyl-[acyl-carrier-protein] C-acyltransferase (decarboxylating) (EC 2.3.1.179, 2.3.1.180, 2.3.1.41), encoded by U729_RS12410 and U729_RS12435.
- NADP + R-3-hydroxypalmitoyl-acyl-carrierprotein- <-> NADPH + 3-oxohexadecanoyl-acp in the cytosol. (3R)-3-Hydroxypalmitoyl-[acyl-carrier-protein]:NADP+ oxidoreductase (EC 1.1.1.100, 2.3.1.85, 2.3.1.86), encoded by U729_RS11205 and U729_RS12430 and U729_RS14380.
- Octanoyl-ACP + Malonyl-acyl-carrierprotein- -> CO2 + 3-oxodecanoyl-acp + ACP in the cytosol. Octanoyl-[acyl-carrier protein]:malonyl-[acyl-carrier-protein] C-acyltransferase (decarboxylating) (EC 2.3.1.179, 2.3.1.180, 2.3.1.41), encoded by U729_RS12410 and U729_RS12435.
- NADP + (R)-3-Hydroxydecanoyl-[acyl-carrier protein] <-> NADPH + H+ + 3-oxodecanoyl-acp in the cytosol. (3R)-3-Hydroxydecanoyl-[acyl-carrier-protein]:NADP+ oxidoreductase (EC 1.1.1.100, 2.3.1.85, 2.3.1.86), encoded by U729_RS11205 and U729_RS12430 and U729_RS14380.